Xenobiotics metabolism in Streptococcus mutans NLML9
Subsystem of AGORA2 Streptococcus mutans NLML9, a genome-scale metabolic model of Streptococcus mutans NLML9, version 2.01. It holds 27 reactions and 17 genes.

- Aldophosphamide + H+ + NADH ⇌ Alcophosphamide + NAD+ in the cytosol. alcophosphamide:NAD+ oxidoreductase, encoded by SMU72_RS00500 or SMU72_RS04700.
- H2O + NAD+ + o-Formylbenzoic acid ⇌ 2 H+ + NADH + Phthalate in the cytosol. 2-carboxybenzaldehyde dehydrogenase, encoded by SMU72_RS05030 or WP_002264294.1.
- cis-3-Chloro-2-propene-1-ol + NAD+ ⇌ cis-3-Chloroallyl aldehyde + H+ + NADH in the cytosol. cis-3-Chloro-2-propene-1-ol:NAD+ oxidoreductase, encoded by SMU72_RS00500 or SMU72_RS04700.
- Cyclopropylmelamine + H2O + H+ ⇌ N-Cyclopropylammeline + Ammonium in the cytosol. Cyromazine hydrolase, encoded by SMU72_RS05415.
- N-Cyclopropylammeline + H2O + H+ ⇌ N-Cyclopropylammelide + Ammonium in the cytosol. N-Cyclopropylammeline Hydrolase, encoded by SMU72_RS05415.
- N-Cyclopropylammelide + H2O + H+ ⇌ Cyanuric acid + Cyclopropylamine in the cytosol. N-Cyclopropylammelide Hydrolase, encoded by SMU72_RS05415.
- Dichloromethane + H2O ⇌ 2 Hydrochloric Acid + formaldehyde in the cytosol. Dichloromethane chloride-lyase (chloride-hydrolysing), encoded by SMU72_RS06145 or I6L88_RS04170 [WP_002265026.1].
- formaldehyde + Mycothiol + NAD+ ⇌ H+ + NADH + S-Formylmycothiol in the cytosol. formaldehyde:NAD+ oxidoreductase (mycothiol-formylating), encoded by WP_002264294.1 or SMU72_RS05030.
- 5-Deoxy-5-fluorocytidine + H2O + H+ ⇌ 5-Deoxy-5-fluorouridine + Ammonium in the cytosol. 5-deoxy-5-fluorocytidine aminohydrolase, encoded by SMU72_RS01655.
- N-Formimino-L-aspartate ⇌ H2O + Imidazolone acetate in the cytosol. N-Formimino-L-aspartate hydroxylase, encoded by SMU72_RS00890.
- 5-Fluorouracil + H+ + 5-Phospho-alpha-D-ribose 1-diphosphate ⇌ 5-Fluorouridine monophosphate + Diphosphate in the cytosol. 5-fluorouridine monophosphate:diphosphate phospho-alpha-D-ribosyl-transferase, encoded by SMU72_RS03575 or WP_002287613.1.
- epsilon-Caprolactam + H2O ⇌ 6-Aminohexanoate in the cytosol. 2-Hydroxy-cyclohexan-1-one amidohydrolase, encoded by SMU72_RS00890.
- Chloral Hydrate + H+ + NADH → Trichloroethanol + H2O + NAD+ in the cytosol. Trichloroethanol:NAD+ Oxidoreductase (EC 1.1.1.1), encoded by SMU72_RS04700 or SMU72_RS00500.
- 2-Hydroxy-4-hydroxymethyl-benzaldehyde + H2O + NAD+ ⇌ 4-Hydroxymethylsalicylate + 2 H+ + NADH in the cytosol. 4-Hydroxymethylsalicylaldehyde: NAD+ Oxidoreductase, encoded by SMU72_RS05030 or WP_002264294.1.
- 1-Hydroxy-2-naphthaldehyde + H2O + NAD+ ⇌ 1-Hydroxy-2-naphthoate + 2 H+ + NADH in the cytosol. 1-Hydroxy-2-naphthaldehyde: NAD+ Oxidoreductase, encoded by WP_002264294.1 or SMU72_RS05030.
- 6-Oxo-2-hydroxycyclohexane-1-carboxyl-CoA + H2O ⇌ 3-Hydroxypimelyl-CoA + H+ in the cytosol. 2-hydroxy-6-oxocyclohexane-1-carbonyl-CoA hydrolase (decyclizing), encoded by WP_002277543.1 or SMU72_RS00815.
- 4-Hydroxy-5-phenyltetrahydro-1,3-oxazin-2-one + NAD+ ⇌ 5-Phenyl-1,3-oxazinane-2,4-dione + H+ + NADH in the cytosol. 4-hydroxy-5-phenyltetrahydro-1,3-oxazin-2-one:NAD+ oxidoreductase, encoded by SMU72_RS04700 or SMU72_RS00500.
- 3-Isopropylbut-3-enoyl-CoA + H2O ⇌ 3-Isopropylbut-3-enoic acid + CoA + 2 H+ in the cytosol. 3-Isopropylbut-3-enoyl-CoA thioesterase, encoded by SMU72_RS00815 or WP_002277543.1.
- 2-Oxocyclohexane-1-carbonyl-CoA + H2O ⇌ 2 H+ + Pimeloyl-CoA in the cytosol. 2-Ketocyclohexane-1-carboxyl-CoA Hydrolase, encoded by WP_002277543.1 or SMU72_RS00815.
- ATP + Deoxy-5-methylcytidylate ⇌ 5-Methyldeoxycytidine diphosphate + ADP in the cytosol. ATP:5-methyldeoxycytidine-5-phosphate phosphotransferase, encoded by WP_002268374.1.
- H2O + 2-Hydroxy-3-methylbenzaldehyde + NAD+ ⇌ 3-Methylsalicylate + 2 H+ + NADH in the cytosol. 3-Methylsalicylaldehyde: NAD+ Oxidoreductase, encoded by WP_002264294.1 or SMU72_RS05030.
- 1-Naphthaldehyde + H2O + NAD+ ⇌ alpha-Naphthoic acid + 2 H+ + NADH in the cytosol. 1-Naphthaldehyde: NAD+ Oxidoreductase, encoded by WP_002264294.1 or SMU72_RS05030.
- 2-Naphthaldehyde + H2O + NAD+ ⇌ beta-Naphthoic acid + 2 H+ + NADH in the cytosol. 2-Naphthaldehyde: NAD+ Oxidoreductase, encoded by WP_002264294.1 or SMU72_RS05030.
- 2-Phenyl-1,3-propanediol monocarbamate + NAD+ ⇌ 3-Carbamoyl-2-phenylpropionaldehyde + H+ + NADH in the cytosol. 2-phenyl-1,3-propanediol monocarbamate:NAD+ oxidoreductase, encoded by SMU72_RS00500 or SMU72_RS04700.
- NAD+ + trans-3-Chloro-2-propene-1-ol ⇌ H+ + NADH + trans-3-Chloroallyl aldehyde in the cytosol. trans-3-Chloro-2-propene-1-ol:NAD+ oxidoreductase, encoded by SMU72_RS04700 or SMU72_RS00500.
- 6-Thioinosine 5-monophosphate + H2O + NAD+ ⇌ 6-Thioxanthine 5-monophosphate + H+ + NADH in the cytosol. 6-thioinosine 5-monophosphate:NAD+ oxidoreductase, encoded by WP_002262457.1.
- ATP + Viomycin ⇌ ADP + H+ + O-Phosphoviomycin in the cytosol. ATP:viomycin O-phosphotransferase, encoded by SMU72_RS04195 or I6L88_RS02015 [WP_002262954.1].

Genes: SMU72_RS00500, SMU72_RS04700, SMU72_RS05030, WP_002264294.1, SMU72_RS05415, SMU72_RS06145, I6L88_RS04170, SMU72_RS01655, SMU72_RS00890, SMU72_RS03575, WP_002287613.1, WP_002277543.1, SMU72_RS00815, WP_002268374.1, WP_002262457.1, SMU72_RS04195, I6L88_RS02015